Model Exported from COBRA Toolbox (emilpaulitz/PCM): MetaCyc:S-adenosyl-L-methionine salvage II
Organism: an organism or community that the file does not name
3 reactions and 1 gene.

- H2O, water + Adenosylhomocysteine + 0.448197 prot_standard -> Adenosine + Homocysteine in the chloroplast. S-adenosyl-L-homocysteine hydrolase (EC 3.13.2.1), no gene assigned. Evidence and GPR from Uniprot or BRENDA
- 5-Methyltetrahydropteroyltri-L-glutamate + Homocysteine + 35.1426 prot_G01438 -> L-Methionine + Tetrahydropteroyltri-L-glutamate in the chloroplast. 5-Methyltetrahydropteroyltri-L-glutamate:L-homocysteine S-methyltransferase (EC 2.1.1.14), encoded by ATAre_1_5G28290.
- H2O, water + Adenosine 5-triphosphate + L-Methionine + 0.448197 prot_standard -> Orthophosphate + Diphosphate, Pyrophosphate + S-Adenosylmethionine in the chloroplast. ATP:L-methionine S-adenosyltransferase (EC 2.5.1.6), no gene assigned. Evidence and GPR from Uniprot or BRENDA